AGORA2 Streptococcus sanguinis SK1058: NAD metabolism
Organism: Streptococcus sanguinis SK1058
14 reactions and 18 genes.

- ATP + NAD+ -> ADP + H+ + NADP+ in the cytosol. NAD Kinase (EC 2.7.1.23), encoded by HMPREF9395_RS05585. Rhea 18632; KEGG R00104; MetaNetX MNXR101882.
- dTTP + NAD+ -> dTDP + H+ + NADP+ in the cytosol. NAD kinase (dTTP) (EC 2.7.1.23), encoded by HMPREF9395_RS05585. MetaNetX MNXR94325.
- ATP + H+ + NMN -> NAD+ + Diphosphate in the cytosol. nicotinamide-nucleotide adenylyltransferase (EC 2.7.7.1, 2.7.7.18), encoded by HMPREF9395_RS00745 or HMPREF9395_RS02740. Rhea 21363; KEGG R00137; MetaNetX MNXR95841.
- ADP + H+ + NMN -> ATP + N-Ribosylnicotinamide in the cytosol. NMN phosphatase (EC 3.1.3.2), encoded by HMPREF9395_RS00745 or HMPREF9395_RS04380. MetaNetX MNXR4644.
- phosphate + N-Ribosylnicotinamide <-> H+ + Nicotinamide + alpha-D-Ribose 1-phosphate in the cytosol. Purine-Nucleoside Phosphorylase (EC 2.4.2.-, 2.4.2.1), encoded by (HMPREF9395_RS05805 or HMPREF9395_RS05800) or HMPREF9395_RS05805 or (WP_002900269.1 or deoD). KEGG R02294; MetaNetX MNXR103048.
- H2O + Nicotinamide -> Nicotinate + Ammonium in the cytosol. nicotinamidase (EC 3.5.1.19), encoded by HMPREF9395_RS02685. MetaNetX MNXR83458.
- H+ + Nicotinate + 5-Phospho-alpha-D-ribose 1-diphosphate -> Nicotinate D-ribonucleotide + Diphosphate in the cytosol. NAPRTase (EC 2.4.2.11), encoded by WP_004189775.1 or HMPREF9395_RS11045. MetaNetX MNXR101910.
- ATP + H+ + Nicotinate D-ribonucleotide -> Deamino-NAD+ + Diphosphate in the cytosol. Nicotinate-Nucleotide Adenylyltransferase (EC 2.7.7.1, 2.7.7.18), encoded by 888822.3.1738.peg. Rhea 22863; KEGG R03005; MetaNetX MNXR101978.
- ATP + Deamino-NAD+ + Ammonium -> AMP + H+ + NAD+ + Diphosphate in the cytosol. NAD synthase (nh3) (EC 6.3.1.5, 6.3.5.1), encoded by 888822.3.30.peg. Rhea 21191; KEGG R00189; MetaNetX MNXR101897.
- ATP + Deamino-NAD+ + L-glutamine + H2O -> AMP + L-glutamate + H+ + NAD+ + Diphosphate in the cytosol. NAD Synthase (Glutamine-Hydrolysing) (EC 6.3.5.1), encoded by WP_004192683.1. Rhea 24387; KEGG R00257; MetaNetX MNXR97678.
- 5,6-Dimethylbenzimidazole + Nicotinate D-ribonucleotide -> N1-(5-Phospho-alpha-D-ribosyl)-5,6-dimethylbenzimidazole + H+ + Nicotinate in the cytosol. Nicotinate-nucleotide dimethylbenzimidazole phosphoribosyltransferase (EC 2.4.2.21), encoded by cobT or HMPREF9395_RS02525. MetaNetX MNXR3837.
- H+ + Nicotinate + alpha-D-Ribose 1-phosphate <-> Nicotinate D-ribonucleoside + phosphate in the cytosol. nucleotide phosphatase (EC 2.4.2.1), encoded by (HMPREF9395_RS05800 or HMPREF9395_RS05805) or (WP_002900269.1 or deoD). MetaNetX MNXR3856.
- H2O + Nicotinate D-ribonucleotide -> Nicotinate D-ribonucleoside + phosphate in the cytosol. Nicotinate D-Ribonucleotide Phosphohydrolase (EC 3.1.3.-, 3.1.3.5), encoded by HMPREF9395_RS05725. Rhea 30938; KEGG R03346; MetaNetX MNXR102027.
- Hydrogen peroxide + H+ + NADH -> 2 H2O + NAD+ in the cytosol. NADH peroxidase, encoded by HMPREF9395_RS05255 or HMPREF9395_RS05255.